One subsystem of 679190.3 (emmamglass/bacterialvaginosis_interactions), a genome-scale metabolic model of Hoylesella buccalis ATCC 35310: 19 reactions and 1 gene.
The model file names no subsystems; reactions are grouped by the subsystem or pathway that their identifiers have in BiGG, VMH, KEGG or MetaCyc, so a group may be only a fragment of its pathway.
Identifiers like ges:VT84_03795 are KEGG genes, often of other species, which seem to stand in for this genome's matching genes.

1. glutathione-S-transferase, EC 2.5.1.18
   GSH + 2,3-Epoxyaflatoxin B1 <-> Aflatoxin B1exo-8,9-epoxide-GSH  (cytosol)
   Genes: ges:VT84_03795

2. 1,1-Dichloroethylene-Epoxide:Glutathione S-(Chloroepoxyethyl)Transferase [2-(S-Glutathionyl)Acetyl-Chloride-Forming], EC 2.5.1.18
   2,2-Dichlorooxirane + GSH <-> 2-(S-Glutathionyl)acetyl chloride + Cl- + H+  (cytosol)
   Genes: ges:VT84_03795

3. Trichloroethene:Glutathione S-(1,2-Dichlorovinyl)Transferase, EC 2.5.1.18
   TCE + GSH <-> DCVG + H+ + Cl-  (cytosol)
   Genes: ges:VT84_03795

4. 2-(S-Glutathionyl)Acetyl-Chloride:Glutathione 2-(S-Glutathionyl)Acetyltransferase, EC 2.5.1.18
   GSH + 2-(S-Glutathionyl)acetyl chloride <-> 2-(S-Glutathionyl)acetyl glutathione + H+ + Cl-  (cytosol)
   Genes: ges:VT84_03795

5. Chloroacetyl-Chloride:Glutathione S-Chloroacetyltransferase, EC 2.5.1.18
   Chloroacetyl chloride + GSH <-> S-(2-Chloroacetyl)glutathione + H+ + Cl-  (cytosol)
   Genes: ges:VT84_03795

6. 1-Nitro-5-Hydroxy-6-Glutathionyl-5,6-Dihydronaphthalene Glutathione-Lyase (Epoxide-Forming), EC 2.5.1.18
   1-Nitronaphthalene-5,6-oxide + GSH <-> 1-Nitro-5-hydroxy-6-glutathionyl-5,6-dihydronaphthalene  (cytosol)
   Genes: ges:VT84_03795

7. 1-Nitro-7-Hydroxy-8-Glutathionyl-7,8-Dihydronaphthalene Glutathione-Lyase (Epoxide-Forming), EC 2.5.1.18
   1-Nitronaphthalene-7,8-oxide + GSH <-> 1-Nitro-7-hydroxy-8-glutathionyl-7,8-dihydronaphthalene  (cytosol)
   Genes: ges:VT84_03795

8. 2,3-Dihydro-2-S-Glutathionyl-3-Hydroxy Bromobenzene Glutathione-Lyase (Epoxide-Forming), EC 2.5.1.18
   Bromobenzene-2,3-oxide + GSH <-> 2,3-Dihydro-2-S-glutathionyl-3-hydroxy bromobenzene  (cytosol)
   Genes: ges:VT84_03795

9. 7,8-dihydro-7-hydroxy-8-S-glutathionyl-benzo[a]pyrene hydrolase, EC 2.5.1.18
   Benzo[a]pyrene-cis-7,8-dihydrodiol + GSH <-> 7,8-Dihydro-7-hydroxy-8-S-glutathionyl-benzo[a]pyrene + H2O  (cytosol)
   Genes: ges:VT84_03795

10. (1S)-Hydroxy-(2S)-Glutathionyl-1,2-Dihydronaphthalene Glutathione-Lyase (Epoxide-Forming), EC 2.5.1.18
   (1S,2R)-Naphthalene epoxide + GSH <-> (1S)-Hydroxy-(2S)-glutathionyl-1,2-dihydronaphthalene  (cytosol)
   Genes: ges:VT84_03795

11. S-(2,2-Dichloro-1-Hydroxy)Ethyl-Glutathione 2,2-Dichloroacetaldehyde-Lyase (Glutathione-Forming), EC 2.5.1.18
   2,2-Dichloroacetaldehyde + GSH <-> S-(2,2-Dichloro-1-hydroxy)ethyl glutathione  (cytosol)
   Genes: ges:VT84_03795

12. 4,5-Dihydro-4-Hydroxy-5-S-Glutathionyl-Benzo[A]Pyrene Glutathione-Lyase (Epoxide-Forming), EC 2.5.1.18
   Benzo[a]pyrene-4,5-oxide + GSH <-> 4,5-Dihydro-4-hydroxy-5-S-glutathionyl-benzo[a]pyrene  (cytosol)
   Genes: ges:VT84_03795

13. 2-Bromoacetaldehyde:Glutathione S-(Formylmethyl)Transferase, EC 2.5.1.18
   2-Bromoacetaldehyde + GSH <-> HBr + S-(Formylmethyl)glutathione + H+  (cytosol)
   Genes: ges:VT84_03795

14. 1,2-Dibromoethane:Glutathione Ethylenetransferase, EC 2.5.1.18
   1,2-Dibromoethane + GSH <-> Glutathione episulfonium ion + H+ + 2 HBr  (cytosol)
   Genes: ges:VT84_03795

15. (1R)-Glutathionyl-(2R)-Hydroxy-1,2-Dihydronaphthalene Glutathione-Lyase (Epoxide-Forming), EC 2.5.1.18
   GSH + (1S,2R)-Naphthalene epoxide <-> (1R)-Glutathionyl-(2R)-hydroxy-1,2-dihydronaphthalene  (cytosol)
   Genes: ges:VT84_03795

16. 3,4-Dihydro-3-Hydroxy-4-S-Glutathionyl Bromobenzene Glutathione-Lyase (Epoxide-Forming), EC 2.5.1.18
   Bromobenzene-3,4-oxide + GSH <-> 3,4-Dihydro-3-hydroxy-4-S-glutathionyl bromobenzene  (cytosol)
   Genes: ges:VT84_03795

17. 1-Nitro-5-Glutathionyl-6-Hydroxy-5,6-Dihydronaphthalene Glutathione-Lyase (Epoxide-Forming), EC 2.5.1.18
   GSH + 1-Nitronaphthalene-5,6-oxide <-> 1-Nitro-5-glutathionyl-6-hydroxy-5,6-dihydronaphthalene  (cytosol)
   Genes: ges:VT84_03795

18. (1R)-Hydroxy-(2R)-Glutathionyl-1,2-Dihydronaphthalene Glutathione-Lyase (Epoxide-Forming), EC 2.5.1.18
   (1R,2S)-Naphthalene epoxide + GSH <-> (1R)-Hydroxy-(2R)-glutathionyl-1,2-dihydronaphthalene  (cytosol)
   Genes: ges:VT84_03795

19. 1-Nitro-7-Glutathionyl-8-Hydroxy-7,8-Dihydronaphthalene Glutathione-Lyase (Epoxide-Forming), EC 2.5.1.18
   GSH + 1-Nitronaphthalene-7,8-oxide <-> 1-Nitro-7-glutathionyl-8-hydroxy-7,8-dihydronaphthalene  (cytosol)
   Genes: ges:VT84_03795

Subsystem: Metabolism of xenobiotics by cytochrome P450